A KEGG organism pathway
Organism: Mycolicibacterium sarraceniae (Prokaryotes > Bacteria > Actinomycetota > Mycolicibacterium)
Derived from the reference map by orthology, which does not show that the pathway is active here.

[Reaction sequence 1]
(1) beta-D-Glucose 6-phosphate => D-Glucono-1,5-lactone 6-phosphate. beta-D-Glucose 6-phosphate + NADP+ <=> D-Glucono-1,5-lactone 6-phosphate + NADPH + H+ (R02736, EC 1.1.1.363, 1.1.1.49). Catalysed by glucose-6-phosphate 1-dehydrogenase: zwf_1 (MSAR_32060), MSAR_42600, zwf_2 (MSAR_44240). Alternatively: beta-D-Glucose 6-phosphate + NAD+ <=> D-Glucono-1,5-lactone 6-phosphate + NADH + H+ (R10907, EC 1.1.1.363). Catalysed by glucose-6-phosphate 1-dehydrogenase: zwf_1, MSAR_42600, zwf_2.
(2) D-Glucono-1,5-lactone 6-phosphate => 6-Phospho-D-gluconate. D-Glucono-1,5-lactone 6-phosphate + H2O <=> 6-Phospho-D-gluconate (R02035, EC 3.1.1.31). Catalysed by 6-phosphogluconolactonase: pgl (MSAR_44260).
(3) 6-Phospho-D-gluconate => D-Ribulose 5-phosphate. 6-Phospho-D-gluconate + NADP+ <=> D-Ribulose 5-phosphate + CO2 + NADPH + H+ (R01528, EC 1.1.1.44). Catalysed by 6-phosphogluconate dehydrogenase: MSAR_15750, gnd (MSAR_39050), MSAR_42560, MSAR_42570. Alternatively: 6-Phospho-D-gluconate + NAD+ <=> D-Ribulose 5-phosphate + CO2 + NADH + H+ (R10221, EC 1.1.1.343). Catalysed by 6-phosphogluconate dehydrogenase: MSAR_15750, gnd, MSAR_42560, MSAR_42570.
(4) D-Ribulose 5-phosphate <=> D-Xylulose 5-phosphate (R01529, EC 5.1.3.1). Catalysed by ribulose-phosphate 3-epimerase: rpe (MSAR_44530).
(5) From the product of step 3: D-Ribulose 5-phosphate <=> D-Ribose 5-phosphate. D-Ribose 5-phosphate <=> D-Ribulose 5-phosphate (R01056, EC 5.3.1.6). Catalysed by ribose 5-phosphate isomerase B: derI1 (MSAR_01870), rpiB (MSAR_46840).
(6) D-Ribose 5-phosphate + D-Xylulose 5-phosphate <=> Sedoheptulose 7-phosphate + D-Glyceraldehyde 3-phosphate. Sedoheptulose 7-phosphate + D-Glyceraldehyde 3-phosphate <=> D-Ribose 5-phosphate + D-Xylulose 5-phosphate (R01641, EC 2.2.1.1). Catalysed by transketolase: MSAR_01830, MSAR_01840, tkt (MSAR_44220).
(7) Sedoheptulose 7-phosphate + D-Glyceraldehyde 3-phosphate <=> D-Erythrose 4-phosphate + D-Fructose 6-phosphate (R08575, EC 2.2.1.2). Catalysed by transaldolase: tal (MSAR_44230).
(8) D-Erythrose 4-phosphate + D-Xylulose 5-phosphate <=> D-Fructose 6-phosphate + D-Glyceraldehyde 3-phosphate. D-Fructose 6-phosphate + D-Glyceraldehyde 3-phosphate <=> D-Erythrose 4-phosphate + D-Xylulose 5-phosphate (R01067, EC 2.2.1.1). Catalysed by transketolase: MSAR_01830, MSAR_01840, tkt.
(9) D-Fructose 6-phosphate <=> alpha-D-Glucose 6-phosphate. alpha-D-Glucose 6-phosphate <=> D-Fructose 6-phosphate (R13199, EC 5.3.1.9). Catalysed by glucose-6-phosphate isomerase: pgi (MSAR_07800).
(10) alpha-D-Glucose 6-phosphate <=> beta-D-Glucose 6-phosphate (R02739, EC 5.3.1.9). Catalysed by glucose-6-phosphate isomerase: pgi.

[Reaction sequence 2]
(1) alpha-D-Glucose => alpha-D-Glucose 6-phosphate. ATP + alpha-D-Glucose <=> ADP + alpha-D-Glucose 6-phosphate (R01786, EC 2.7.1.2). Catalysed by glucokinase: MSAR_25200. Alternatively: Polyphosphate + alpha-D-Glucose <=> Polyphosphate + alpha-D-Glucose 6-phosphate (R02189, EC 2.7.1.63). Catalysed by polyphosphate glucokinase: MSAR_33670.
(2) alpha-D-Glucose 6-phosphate <=> D-Fructose 6-phosphate. Reaction R13199 (pgi), as in step 9 of reaction sequence 1.
(3) D-Fructose 6-phosphate => D-Fructose 1,6-bisphosphate. ATP + D-Fructose 6-phosphate <=> ADP + D-Fructose 1,6-bisphosphate (R00756, EC 2.7.1.11). Catalysed by ATP-dependent phosphofructokinase / diphosphate-dependent phosphofructokinase: MSAR_00250, MSAR_48880.
(4) D-Fructose 1,6-bisphosphate <=> Glycerone phosphate + D-Glyceraldehyde 3-phosphate (R01068, EC 4.1.2.13). Catalysed by fructose-bisphosphate aldolase, class I: MSAR_05640; fructose-bisphosphate aldolase, class II: fbaA (MSAR_21390).
(5) Glycerone phosphate <=> D-Glyceraldehyde 3-phosphate. D-Glyceraldehyde 3-phosphate <=> Glycerone phosphate (R01015, EC 5.3.1.1). Catalysed by triosephosphate isomerase (TIM): tpiA (MSAR_44320).
(6) D-Glyceraldehyde 3-phosphate <=> 3-Phospho-D-glyceroyl phosphate. D-Glyceraldehyde 3-phosphate + Orthophosphate + NAD+ <=> 3-Phospho-D-glyceroyl phosphate + NADH + H+ (R01061, EC 1.2.1.12). Catalysed by glyceraldehyde 3-phosphate dehydrogenase (phosphorylating): gapA (MSAR_44340).
(7) 3-Phospho-D-glyceroyl phosphate <=> 3-Phospho-D-glycerate. ATP + 3-Phospho-D-glycerate <=> ADP + 3-Phospho-D-glyceroyl phosphate (R01512, EC 2.7.2.3). Catalysed by phosphoglycerate kinase: pgk (MSAR_44330).
(8) 3-Phospho-D-glycerate <=> 2-Phospho-D-glycerate. 2-Phospho-D-glycerate <=> 3-Phospho-D-glycerate (R01518, EC 5.4.2.11). Catalysed by 2,3-bisphosphoglycerate-dependent phosphoglycerate mutase: gpmA (MSAR_22950).
(9) 2-Phospho-D-glycerate <=> Phosphoenolpyruvate. 2-Phospho-D-glycerate <=> Phosphoenolpyruvate + H2O (R00658, EC 4.2.1.11). Catalysed by enolase 1/2/3: eno (MSAR_06660).
(10) Phosphoenolpyruvate => Pyruvate. ATP + Pyruvate <=> ADP + Phosphoenolpyruvate (R00200, EC 2.7.1.40). Catalysed by pyruvate kinase: pyk (MSAR_43180).

[Reaction sequence 3]
(1) Acetyl-CoA + Oxaloacetate <=> Citrate. Citrate + CoA <=> Acetyl-CoA + H2O + Oxaloacetate (R00351, EC 2.3.3.1, 2.3.3.5). Catalysed by citrate synthase: gltA (MSAR_08560), citA (MSAR_08600); 2-methylcitrate synthase: gltA1_1 (MSAR_02840), gltA1_2 (MSAR_05290).
(2) Citrate => Isocitrate. Citrate <=> cis-Aconitate + H2O (R01325, EC 4.2.1.3). Catalysed by aconitate hydratase A / 2-methylisocitrate dehydratase: acnA (MSAR_44020). Then: Isocitrate <=> cis-Aconitate + H2O (R01900, EC 4.2.1.3). Catalysed by aconitate hydratase A / 2-methylisocitrate dehydratase: acnA. Alternatively: Citrate <=> Isocitrate (R01324, EC 4.2.1.3). Catalysed by aconitate hydratase A / 2-methylisocitrate dehydratase: acnA.
(3) Isocitrate => 2-Oxoglutarate. Isocitrate + NADP+ <=> Oxalosuccinate + NADPH + H+ (R01899, EC 1.1.1.42). Catalysed by isocitrate dehydrogenase: MSAR_05100. Then: Oxalosuccinate <=> 2-Oxoglutarate + CO2 (R00268, EC 1.1.1.42). Catalysed by isocitrate dehydrogenase: MSAR_05100. Alternatively: Isocitrate + NADP+ <=> 2-Oxoglutarate + CO2 + NADPH + H+ (R00267, EC 1.1.1.42). Catalysed by isocitrate dehydrogenase: MSAR_05100.
(4) 2-Oxoglutarate + Enzyme N6-(lipoyl)lysine => [Dihydrolipoyllysine-residue succinyltransferase] S-succinyldihydrolipoyllysine. 2-Oxoglutarate + Thiamin diphosphate <=> 3-Carboxy-1-hydroxypropyl-ThPP + CO2 (R00621, EC 1.2.4.2). Catalysed by multifunctional 2-oxoglutarate metabolism enzyme: kgd (MSAR_28480). Then: 3-Carboxy-1-hydroxypropyl-ThPP + Enzyme N6-(lipoyl)lysine <=> [Dihydrolipoyllysine-residue succinyltransferase] S-succinyldihydrolipoyllysine + Thiamin diphosphate (R03316, EC 1.2.4.2). Catalysed by multifunctional 2-oxoglutarate metabolism enzyme: kgd. Alternatively: 2-Oxoglutarate + Enzyme N6-(lipoyl)lysine <=> [Dihydrolipoyllysine-residue succinyltransferase] S-succinyldihydrolipoyllysine + CO2 (R01700, EC 1.2.4.2). Catalysed by multifunctional 2-oxoglutarate metabolism enzyme: kgd.
(5) [Dihydrolipoyllysine-residue succinyltransferase] S-succinyldihydrolipoyllysine => Succinyl-CoA + Enzyme N6-(dihydrolipoyl)lysine. Succinyl-CoA + Enzyme N6-(dihydrolipoyl)lysine <=> CoA + [Dihydrolipoyllysine-residue succinyltransferase] S-succinyldihydrolipoyllysine (R02570, EC 2.3.1.61). Catalysed by multifunctional 2-oxoglutarate metabolism enzyme: kgd.
(6) Enzyme N6-(dihydrolipoyl)lysine => Enzyme N6-(lipoyl)lysine. Enzyme N6-(dihydrolipoyl)lysine + NAD+ <=> Enzyme N6-(lipoyl)lysine + NADH + H+ (R07618, EC 1.8.1.4). Catalysed by dihydrolipoyl dehydrogenase: lpdA (MSAR_22600).
Alternative to steps 4-5: 2-Oxoglutarate <=> Succinyl-CoA. 2 Reduced ferredoxin + Succinyl-CoA + CO2 + 2 H+ <=> 2 Oxidized ferredoxin + 2-Oxoglutarate + CoA (R01197, EC 1.2.7.11, 1.2.7.3). Catalysed by 2-oxoglutarate/2-oxoacid ferredoxin oxidoreductase subunit alpha: MSAR_46570; 2-oxoglutarate/2-oxoacid ferredoxin oxidoreductase subunit beta: orB (MSAR_46560).
(7) Succinyl-CoA <=> Succinate. ATP + Succinate + CoA <=> ADP + Orthophosphate + Succinyl-CoA (R00405, EC 6.2.1.5). Catalysed by succinyl-CoA synthetase alpha subunit: sucD (MSAR_07710); succinyl-CoA synthetase beta subunit: sucC (MSAR_07720).
(8) Succinate <=> Fumarate. Quinone + Succinate <=> Hydroquinone + Fumarate (R02164, EC 1.3.5.1). Catalysed by succinate dehydrogenase flavoprotein subunit: sdhA_1 (MSAR_04960), sdhA_2 (MSAR_19120); succinate dehydrogenase iron-sulfur subunit: sdhB (MSAR_04970), MSAR_19110; succinate dehydrogenase cytochrome b subunit: sdhC (MSAR_04940); succinate dehydrogenase membrane anchor subunit: MSAR_04950.
(9) Fumarate <=> (S)-Malate. (S)-Malate <=> Fumarate + H2O (R01082, EC 4.2.1.2). Catalysed by fumarate hydratase, class II: fumC (MSAR_26850).
(10) (S)-Malate => Oxaloacetate. (S)-Malate + Quinone <=> Oxaloacetate + Hydroquinone (R00361, EC 1.1.5.4). Catalysed by malate dehydrogenase (quinone): mqo_1 (MSAR_16400), mqo_2 (MSAR_32260).

[Reaction sequence 4 (genes listed for only part of it)]
(1) Oxaloacetate + Propanoyl-CoA <=> 2-Methylcitrate. 2-Methylcitrate + CoA <=> Propanoyl-CoA + Oxaloacetate + H2O (R00931, EC 2.3.3.5). Catalysed by 2-methylcitrate synthase: gltA1_1, gltA1_2.
(2) 2-Methylcitrate => 2-Methyl-trans-aconitate. Reaction R11263. No gene is listed for this step.
(3) 2-Methyl-trans-aconitate => (Z)-But-2-ene-1,2,3-tricarboxylate. Reaction R11264. No gene is listed for this step.
Alternative to steps 2-3: 2-Methylcitrate => (Z)-But-2-ene-1,2,3-tricarboxylate. 2-Methylcitrate <=> (Z)-But-2-ene-1,2,3-tricarboxylate + H2O (R04424, EC 4.2.1.79). Catalysed by 2-methylcitrate dehydratase: MSAR_02860, MSAR_05270.
(4) (Z)-But-2-ene-1,2,3-tricarboxylate <=> (2S,3R)-3-Hydroxybutane-1,2,3-tricarboxylate. (2S,3R)-3-Hydroxybutane-1,2,3-tricarboxylate <=> (Z)-But-2-ene-1,2,3-tricarboxylate + H2O (R04425, EC 4.2.1.99). Catalysed by aconitate hydratase A / 2-methylisocitrate dehydratase: acnA.
(5) (2S,3R)-3-Hydroxybutane-1,2,3-tricarboxylate <=> Succinate. (2S,3R)-3-Hydroxybutane-1,2,3-tricarboxylate <=> Pyruvate + Succinate (R00409, EC 4.1.3.30). Catalysed by isocitrate/methylisocitrate lyase: aceA_1 (MSAR_22650), aceA_2 (MSAR_38280); methylisocitrate lyase: prpB_1 (MSAR_02850), prpB_2 (MSAR_05280).
(6) Succinate <=> Fumarate. Reaction R02164 (sdhA_1, sdhA_2, sdhB, MSAR_19110, sdhC, MSAR_04950), as in step 8 of reaction sequence 3.
(7) Fumarate <=> (S)-Malate. Reaction R01082 (fumC), as in step 9 of reaction sequence 3.
(8) (S)-Malate => Oxaloacetate. Reaction R00361 (mqo_1, mqo_2), as in step 10 of reaction sequence 3.

[Reaction sequence 5]
(1) Glycine + Lipoylprotein <=> [Protein]-S8-aminomethyldihydrolipoyllysine + CO2 (R03425, EC 1.4.4.2). Catalysed by glycine cleavage system P protein (glycine dehydrogenase): gcvP (MSAR_38950).
(2) [Protein]-S8-aminomethyldihydrolipoyllysine + Tetrahydrofolate <=> Dihydrolipoylprotein + 5,10-Methylenetetrahydrofolate + Ammonia (R04125, EC 2.1.2.10). Catalysed by glycine cleavage system T protein (aminomethyltransferase): gcvT (MSAR_35720).
(3) Dihydrolipoylprotein => Lipoylprotein. Dihydrolipoylprotein + NAD+ <=> Lipoylprotein + NADH + H+ (R03815, EC 1.8.1.4). Catalysed by dihydrolipoyl dehydrogenase: lpdA.
(4) From the substrate of step 2: Glycine + Tetrahydrofolate => Ammonia + 5,10-Methylenetetrahydrofolate. Glycine + Tetrahydrofolate + NAD+ <=> 5,10-Methylenetetrahydrofolate + Ammonia + CO2 + NADH + H+ (R01221, EC 1.4.1.27). Catalysed by glycine cleavage system P protein (glycine dehydrogenase): gcvP; dihydrolipoyl dehydrogenase: lpdA; glycine cleavage system T protein (aminomethyltransferase): gcvT; glycine cleavage system H protein: gcvH (MSAR_38900).

[Reaction sequence 6]
(1) 3-Phospho-D-glycerate => 3-Phosphonooxypyruvate. 3-Phospho-D-glycerate + NAD+ <=> 3-Phosphonooxypyruvate + NADH + H+ (R01513, EC 1.1.1.95). Catalysed by D-3-phosphoglycerate dehydrogenase / 2-oxoglutarate reductase: MSAR_00010, serA_2 (MSAR_48740).
(2) 3-Phosphonooxypyruvate => O-Phospho-L-serine. O-Phospho-L-serine + 2-Oxoglutarate <=> 3-Phosphonooxypyruvate + L-Glutamate (R04173, EC 2.6.1.52). Catalysed by phosphoserine aminotransferase: serC (MSAR_08660).
(3) O-Phospho-L-serine => L-Serine. O-Phospho-L-serine + H2O <=> L-Serine + Orthophosphate (R00582, EC 3.1.3.3). Catalysed by phosphoserine phosphatase: serB (MSAR_00550).

[Reaction sequence 7]
(1) Propanoyl-CoA => (S)-Methylmalonyl-CoA. ATP + Propanoyl-CoA + HCO3- <=> ADP + Orthophosphate + (S)-Methylmalonyl-CoA (R01859, EC 6.4.1.3). Catalysed by acetyl-CoA/propionyl-CoA/long-chain acyl-CoA carboxylase, biotin carboxylase, biotin carboxyl carrier protein: MSAR_04470; acetyl-CoA/propionyl-CoA carboxylase carboxyl transferase subunit: accD6 (MSAR_35150); propionyl-CoA/long-chain acyl-CoA carboxylase carboxyl transferase subunit: MSAR_04410; acyl-CoA carboxylase epsilon subunit: MSAR_04420.
(2) (S)-Methylmalonyl-CoA => (R)-Methylmalonyl-CoA. (R)-Methylmalonyl-CoA <=> (S)-Methylmalonyl-CoA (R02765, EC 5.1.99.1). Catalysed by methylmalonyl-CoA/ethylmalonyl-CoA epimerase: mce (MSAR_30080).
(3) (R)-Methylmalonyl-CoA <=> Succinyl-CoA (R00833, EC 5.4.99.2). Catalysed by methylmalonyl-CoA mutase: MSAR_43850, mutA (MSAR_43860); methylmalonyl-CoA mutase, N-terminal domain: MSAR_30590; methylmalonyl-CoA mutase, C-terminal domain: MSAR_30600.

[Reaction sequence 8]
(1) L-Serine => O-Acetyl-L-serine. L-Serine + Acetyl-CoA <=> O-Acetyl-L-serine + CoA (R00586, EC 2.3.1.30). Catalysed by serine O-acetyltransferase: cysE (MSAR_13310).
(2) O-Acetyl-L-serine + Hydrogen sulfide => L-Cysteine. O-Acetyl-L-serine + Hydrogen sulfide <=> L-Cysteine + Acetate (R00897, EC 2.5.1.47). Catalysed by cysteine synthase: MSAR_11990, cysK (MSAR_13300).

[Reaction sequence 9]
(1) Acetyl-CoA <=> Acetyl phosphate. Acetyl-CoA + Orthophosphate <=> CoA + Acetyl phosphate (R00230, EC 2.3.1.8). Catalysed by phosphate acetyltransferase: pta (MSAR_21670).
(2) Acetyl phosphate <=> Acetate. ATP + Acetate <=> ADP + Acetyl phosphate (R00315, EC 2.7.2.1). Catalysed by acetate kinase: ackA (MSAR_21680).

[Reaction sequence 10 (genes listed for only part of it)]
(1) CO2 + D-Ribulose 1,5-bisphosphate => 3-Phospho-D-glycerate. Reaction R00024. No gene is listed for this step.
(2) 3-Phospho-D-glycerate <=> 3-Phospho-D-glyceroyl phosphate. Reaction R01512 (pgk), as in step 7 of reaction sequence 2.
(3) 3-Phospho-D-glyceroyl phosphate <=> D-Glyceraldehyde 3-phosphate. Reaction R01061 (gapA), as in step 6 of reaction sequence 2.
(4) D-Glyceraldehyde 3-phosphate <=> Glycerone phosphate. Reaction R01015 (tpiA), as in step 5 of reaction sequence 2.
(5) D-Glyceraldehyde 3-phosphate + Glycerone phosphate <=> D-Fructose 1,6-bisphosphate. Reaction R01068 (MSAR_05640, fbaA), as in step 4 of reaction sequence 2.
(6) D-Fructose 1,6-bisphosphate => D-Fructose 6-phosphate. D-Fructose 1,6-bisphosphate + H2O <=> D-Fructose 6-phosphate + Orthophosphate (R00762, EC 3.1.3.11). Catalysed by fructose-1,6-bisphosphatase II: glpX (MSAR_26860).
(7) D-Fructose 6-phosphate + D-Glyceraldehyde 3-phosphate <=> D-Erythrose 4-phosphate + D-Xylulose 5-phosphate. Reaction R01067 (MSAR_01830, MSAR_01840, tkt), as in step 8 of reaction sequence 1.
(8) D-Erythrose 4-phosphate + Glycerone phosphate => Sedoheptulose 1,7-bisphosphate. Sedoheptulose 1,7-bisphosphate <=> Glycerone phosphate + D-Erythrose 4-phosphate (R01829, EC 4.1.2.13). Catalysed by fructose-bisphosphate aldolase, class I: MSAR_05640; fructose-bisphosphate aldolase, class II: fbaA.
(9) From the product of step 7: D-Erythrose 4-phosphate + D-Fructose 6-phosphate <=> Sedoheptulose 7-phosphate + D-Glyceraldehyde 3-phosphate. Reaction R08575 (tal), as in step 7 of reaction sequence 1.
(10) From the product of step 8: Sedoheptulose 1,7-bisphosphate => Sedoheptulose 7-phosphate. Reaction R01845. No gene is listed for this step.
(11) Sedoheptulose 7-phosphate + D-Glyceraldehyde 3-phosphate <=> D-Ribose 5-phosphate + D-Xylulose 5-phosphate. Reaction R01641 (MSAR_01830, MSAR_01840, tkt), as in step 6 of reaction sequence 1.
(12) D-Ribose 5-phosphate <=> D-Ribulose 5-phosphate. Reaction R01056 (derI1, rpiB), as in step 5 of reaction sequence 1.
(13) From the product of step 11: D-Xylulose 5-phosphate <=> D-Ribulose 5-phosphate. Reaction R01529 (rpe), as in step 4 of reaction sequence 1.
(14) D-Ribulose 5-phosphate => D-Ribulose 1,5-bisphosphate. Reaction R01523. No gene is listed for this step.

[Reaction sequence 11 (genes listed for only part of it)]
(1) Acetyl-CoA <=> Pyruvate. 2 Reduced ferredoxin + Acetyl-CoA + CO2 + 2 H+ <=> 2 Oxidized ferredoxin + Pyruvate + CoA (R01196, EC 1.2.7.11). Catalysed by 2-oxoglutarate/2-oxoacid ferredoxin oxidoreductase subunit alpha: MSAR_46570; 2-oxoglutarate/2-oxoacid ferredoxin oxidoreductase subunit beta: orB.
(2) Pyruvate => Phosphoenolpyruvate. Reaction R00199 or R00206. No gene is listed for this step.
(3) Phosphoenolpyruvate => Oxaloacetate. Orthophosphate + Oxaloacetate <=> H2O + Phosphoenolpyruvate + CO2 (R00345, EC 4.1.1.31). Catalysed by phosphoenolpyruvate carboxylase: ppc (MSAR_44280).
Alternative to steps 2-3: Pyruvate => Oxaloacetate. ATP + Pyruvate + HCO3- <=> ADP + Orthophosphate + Oxaloacetate (R00344, EC 6.4.1.1). Catalysed by pyruvate carboxylase: pyc_1 (MSAR_05300), pyc_2 (MSAR_48420).
(4) Oxaloacetate <=> (S)-Malate. Reaction R00342. No gene is listed for this step.
(5) (S)-Malate <=> Fumarate. Reaction R01082 (fumC), as in step 9 of reaction sequence 3.
(6) Fumarate <=> Succinate. Reaction R02164 (sdhA_1, sdhA_2, sdhB, MSAR_19110, sdhC, MSAR_04950), as in step 8 of reaction sequence 3.
(7) Succinate <=> Succinyl-CoA. Reaction R00405 (sucD, sucC), as in step 7 of reaction sequence 3.
(8) Succinyl-CoA <=> 2-Oxoglutarate. Reaction R01197 (MSAR_46570, orB), as in the alternative to steps 4-5 of reaction sequence 3.
(9) 2-Oxoglutarate <=> Isocitrate. Reaction R00267 (MSAR_05100), as in step 3 of reaction sequence 3.
(10) Isocitrate => cis-Aconitate. Reaction R01900 (acnA), as in step 2 of reaction sequence 3.
(11) cis-Aconitate => Citrate. Reaction R01325 (acnA), as in step 2 of reaction sequence 3.
(12) Citrate => (3S)-Citryl-CoA. Reaction R01322. No gene is listed for this step.
(13) (3S)-Citryl-CoA => Oxaloacetate + Acetyl-CoA. Reaction R00354. No gene is listed for this step.

[Reaction sequence 12 (genes listed for only part of it)]
(1) Acetyl-CoA + Oxaloacetate <=> Citrate. Reaction R00351 (gltA, citA, gltA1_1, gltA1_2), as in step 1 of reaction sequence 3.
(2) Citrate => cis-Aconitate. Reaction R01325 (acnA), as in step 2 of reaction sequence 3.
(3) cis-Aconitate => Isocitrate. Reaction R01900 (acnA), as in step 2 of reaction sequence 3.
(4) Isocitrate => Glyoxylate. Isocitrate <=> Succinate + Glyoxylate (R00479, EC 4.1.3.1). Catalysed by isocitrate/methylisocitrate lyase: aceA_1, aceA_2.
(5) Acetyl-CoA + Glyoxylate <=> (S)-Malate. (S)-Malate + CoA <=> Acetyl-CoA + H2O + Glyoxylate (R00472, EC 2.3.3.9). Catalysed by malate synthase: glcB (MSAR_39000).
(6) (S)-Malate <=> Oxaloacetate. Reaction R00342. No gene is listed for this step.

[Further reactions]
Acetyl-CoA => Malonyl-CoA. ATP + Acetyl-CoA + HCO3- <=> ADP + Orthophosphate + Malonyl-CoA (R00742, EC 6.4.1.2). Catalysed by acetyl-CoA carboxylase carboxyl transferase subunit alpha: MSAR_09080; acetyl-CoA carboxylase biotin carboxyl carrier protein: MSAR_03660; acetyl-CoA/propionyl-CoA/long-chain acyl-CoA carboxylase, biotin carboxylase, biotin carboxyl carrier protein: MSAR_04470; acetyl-CoA/propionyl-CoA carboxylase carboxyl transferase subunit: accD6.
3-Hydroxypropionyl-CoA => Propenoyl-CoA. 3-Hydroxypropionyl-CoA <=> Propenoyl-CoA + H2O (R03045, EC 4.2.1.17). Catalysed by 3-hydroxyacyl-CoA dehydrogenase / enoyl-CoA hydratase / 3-hydroxybutyryl-CoA epimerase: fadB (MSAR_08930).
2-Methylfumaryl-CoA <=> 3-Methylfumaryl-CoA (R09283, EC 5.4.1.3). Catalysed by 2-methylfumaryl-CoA isomerase: MSAR_17300.
Crotonoyl-CoA <=> (S)-3-Hydroxybutanoyl-CoA. (S)-3-Hydroxybutanoyl-CoA <=> Crotonoyl-CoA + H2O (R03026, EC 4.2.1.17). Catalysed by 3-hydroxyacyl-CoA dehydrogenase / enoyl-CoA hydratase / 3-hydroxybutyryl-CoA epimerase: fadB.
(S)-3-Hydroxybutanoyl-CoA <=> Acetoacetyl-CoA. (S)-3-Hydroxybutanoyl-CoA + NAD+ <=> Acetoacetyl-CoA + NADH + H+ (R01975, EC 1.1.1.35). Catalysed by 3-hydroxyacyl-CoA dehydrogenase / enoyl-CoA hydratase / 3-hydroxybutyryl-CoA epimerase: fadB.
Acetoacetyl-CoA <=> Acetyl-CoA. 2 Acetyl-CoA <=> CoA + Acetoacetyl-CoA (R00238, EC 2.3.1.9). Catalysed by acetyl-CoA C-acetyltransferase: MSAR_07700, MSAR_08140, MSAR_08940, MSAR_09160, MSAR_09200, MSAR_10420, MSAR_19000, MSAR_26580, MSAR_30090, MSAR_31040, MSAR_38300, MSAR_39360, atoB (MSAR_47350).
(2S)-Ethylmalonyl-CoA <=> (2R)-Ethylmalonyl-CoA (R09979, EC 5.1.99.1). Catalysed by methylmalonyl-CoA/ethylmalonyl-CoA epimerase: mce.
Hydrogen peroxide => Oxygen. 2 Hydrogen peroxide <=> Oxygen + 2 H2O (R00009, EC 1.11.1.6). Catalysed by catalase: MSAR_12350.
Glycine => L-Serine. 5,10-Methylenetetrahydrofolate + Glycine + H2O <=> Tetrahydrofolate + L-Serine (R00945, EC 2.1.2.1). Catalysed by glycine hydroxymethyltransferase: glyA (MSAR_26780).
(S)-Malate <=> Pyruvate. (S)-Malate + NAD+ <=> Pyruvate + CO2 + NADH + H+ (R00214, EC 1.1.1.38). Catalysed by malate dehydrogenase (oxaloacetate-decarboxylating): MSAR_28440.
Acetate => Acetyl-CoA. ATP + Acetate + CoA <=> AMP + Diphosphate + Acetyl-CoA (R00235, EC 6.2.1.1). Catalysed by acetyl-CoA synthetase: MSAR_11810.
10-Formyltetrahydrofolate => 5,10-Methenyltetrahydrofolate. 5,10-Methenyltetrahydrofolate + H2O <=> 10-Formyltetrahydrofolate + H+ (R01655, EC 3.5.4.9). Catalysed by methylenetetrahydrofolate dehydrogenase (NADP+) / methenyltetrahydrofolate cyclohydrolase: folD (MSAR_05180).
5,10-Methenyltetrahydrofolate => 5,10-Methylenetetrahydrofolate. 5,10-Methylenetetrahydrofolate + NADP+ <=> 5,10-Methenyltetrahydrofolate + NADPH (R01220, EC 1.5.1.5). Catalysed by methylenetetrahydrofolate dehydrogenase (NADP+) / methenyltetrahydrofolate cyclohydrolase: folD.
Propanoyl-CoA => Propenoyl-CoA. Propanoyl-CoA + Oxygen <=> Propenoyl-CoA + Hydrogen peroxide (R12356, EC 1.3.3.6). Catalysed by acyl-CoA oxidase: MSAR_34410.
3-Oxopropanoate => Acetyl-CoA. 3-Oxopropanoate + CoA + NAD+ <=> Acetyl-CoA + CO2 + NADH + H+ (R00705, EC 1.2.1.18, 1.2.1.27). Catalysed by malonate-semialdehyde dehydrogenase (acetylating) / methylmalonate-semialdehyde dehydrogenase: mmsA_1 (MSAR_26030), mmsA_2 (MSAR_40420).
3-Oxopropanoate => Acetyl-CoA. 3-Oxopropanoate + CoA + NADP+ <=> Acetyl-CoA + CO2 + NADPH + H+ (R00706, EC 1.2.1.18). Catalysed by malonate-semialdehyde dehydrogenase (acetylating) / methylmalonate-semialdehyde dehydrogenase: mmsA_1, mmsA_2.
D-Ribose 5-phosphate <=> 5-Phospho-alpha-D-ribose 1-diphosphate. ATP + D-Ribose 5-phosphate <=> AMP + 5-Phospho-alpha-D-ribose 1-diphosphate (R01049, EC 2.7.6.1). Catalysed by ribose-phosphate pyrophosphokinase: prs (MSAR_06750).
Pyruvate => Acetyl-CoA. Pyruvate + CoA + NAD+ <=> Acetyl-CoA + CO2 + NADH + H+ (R00209, EC 1.2.1.104). Catalysed by pyruvate dehydrogenase E1 component: aceE (MSAR_35210); dihydrolipoyl dehydrogenase: lpdA; pyruvate dehydrogenase E2 component (dihydrolipoyllysine-residue acetyltransferase): MSAR_35670.
Butanoyl-CoA => Crotonoyl-CoA. Butanoyl-CoA + FAD <=> FADH2 + Crotonoyl-CoA (R01175, EC 1.3.3.6). Catalysed by acyl-CoA oxidase: MSAR_34410.
(S)-3-Hydroxybutanoyl-CoA <=> Acetoacetyl-CoA. (S)-3-Hydroxybutanoyl-CoA + NADP+ <=> Acetoacetyl-CoA + NADPH + H+ (R01976, EC 1.1.1.157). Catalysed by 3-hydroxybutyryl-CoA dehydrogenase: fadB2 (MSAR_22660).
2-Oxoglutarate => Succinyl-CoA. 2-Oxoglutarate + CoA + NAD+ <=> Succinyl-CoA + CO2 + NADH + H+ (R08549, EC 1.2.1.105). Catalysed by dihydrolipoyl dehydrogenase: lpdA; multifunctional 2-oxoglutarate metabolism enzyme: kgd.
alpha-D-Glucose 6-phosphate <=> beta-D-Fructose 6-phosphate (R02740, EC 5.3.1.9). Catalysed by glucose-6-phosphate isomerase: pgi.
L-Serine => Ammonia + Pyruvate. L-Serine <=> Pyruvate + Ammonia (R00220, EC 4.3.1.19). Catalysed by threonine dehydratase: ilvA (MSAR_43610).
D-Gluconic acid => 6-Phospho-D-gluconate. ATP + D-Gluconic acid <=> ADP + 6-Phospho-D-gluconate (R01737, EC 2.7.1.12). Catalysed by gluconokinase: aroK_1 (MSAR_41830).
Formaldehyde => Formate. S-(Hydroxymethyl)glutathione + NAD+ <=> S-Formylglutathione + NADH + H+ (R06983, EC 1.1.1.284). Catalysed by S-(hydroxymethyl)glutathione dehydrogenase / alcohol dehydrogenase: MSAR_10060, MSAR_28860.

Name of this pathway: Carbon metabolism - Mycolicibacterium sarraceniae
KEGG pathway msar01200
Class: Pathway map

Carbon metabolism is the most basic aspect of life. This map presents an overall view of central carbon metabolism, where the number of carbons is shown for each compound denoted by a circle, excluding a cofactor (CoA, CoM, THF, or THMPT) that is replaced by an asterisk. The map contains carbon utilization pathways of glycolysis (map00010), pentose phosphate pathway (map00030), and citrate cycle (map00020), and six known carbon fixation pathways (map00710 and map00720) as well as some pathways of methane metabolism (map00680). The six carbon fixation pathways are: (1) reductive pentose phosphate cycle (Calvin cycle) in plants and cyanobacteria that perform oxygenic photosynthesis, (2) reductive citrate cycle in photosynthetic green sulfur bacteria and some chemolithoautotrophs, (3) 3-hydroxypropionate bi-cycle in photosynthetic green nonsulfur bacteria, two variants of 4-hydroxybutyrate pathways in Crenarchaeota called (4) hydroxypropionate-hydroxybutyrate cycle and (5) dicarboxylate-hydroxybutyrate cycle, and (6) reductive acetyl-CoA pathway in methanogenic bacteria.

[Modules complete in this genome]
Serine biosynthesis, glycerate-3P => serine (M00020)
Cysteine biosynthesis, serine => cysteine (M00021)
Citrate cycle, first carbon oxidation, oxaloacetate => 2-oxoglutarate (M00010)
Citrate cycle, second carbon oxidation, 2-oxoglutarate => oxaloacetate (M00011)
Glycolysis, core module involving three-carbon compounds (M00002)
Pentose phosphate pathway (Pentose phosphate cycle) (M00004)
PRPP biosynthesis, ribose-5P => PRPP (M00005)
Pentose phosphate pathway, oxidative phase, glucose-6P => ribulose-5P (M00006)
Glycolysis (Embden-Meyerhof pathway), glucose => pyruvate (M00001)
Pentose phosphate pathway, non-oxidative phase, fructose-6P => ribose-5P (M00007)
Citrate cycle (TCA cycle, Krebs cycle) (M00009)
Propanoyl-CoA metabolism, propanoyl-CoA => succinyl-CoA (M00741)
Glycine cleavage system (M00621)
Phosphate acetyltransferase-acetate kinase pathway, acetyl-CoA => acetate (M00579)
Pyruvate oxidation, pyruvate => acetyl-CoA (M00307)
Methylcitrate cycle (M00982)
